blankName (saracardoso/Metabolic_Models): Fatty acid activation (cytosolic)
Organism: Homo sapiens
67 reactions and 17 genes.

reaction | equation | compartment | EC | gene rule | PMID
MAR00156 | AMP + butyryl-CoA + PPi ⇌ ATP + butyrate + CoA | cytosol | 6.2.1.2 | ACSM3 or ACSM2B or ACSM1 or ACSM5 or ACSM2A or ACSM4 | -
MAR00165 | AMP + pentanoyl-CoA + PPi ⇌ ATP + CoA + valeric acid | cytosol | 6.2.1.2 | ACSM3 or ACSM2B or ACSM1 or ACSM5 or ACSM2A or ACSM4 | -
MAR00168 | AMP + hexanoyl-CoA + PPi ⇌ ATP + CoA + hexanoic acid | cytosol | 6.2.1.2 | ACSM3 or ACSM2B or ACSM1 or ACSM5 or ACSM2A or ACSM4 | -
MAR00171 | AMP + heptanoyl-CoA + PPi → ATP + CoA + heptylic acid | cytosol | 6.2.1.2 | ACSM3 or ACSM2B or ACSM1 or ACSM5 or ACSM2A or ACSM4 | - Closed in the default model.
MAR00174 | AMP + octanoyl-CoA + PPi ⇌ ATP + CoA + octanoic acid | cytosol | 6.2.1.2 | ACSM3 or ACSM2B or ACSM1 or ACSM5 or ACSM2A or ACSM4 | -
MAR00177 | AMP + nonanoyl-CoA + PPi → ATP + CoA + nonanoic acid | cytosol | 6.2.1.2 | ACSM3 or ACSM2B or ACSM1 or ACSM5 or ACSM2A or ACSM4 | - Closed in the default model.
MAR00180 | AMP + decanoyl-CoA + PPi ⇌ ATP + CoA + decanoic acid | cytosol | 6.2.1.2 | ACSM3 or ACSM2B or ACSM1 or ACSM5 or ACSM2A or ACSM4 | -
MAR00184 | AMP + PPi + undecanoyl-CoA → ATP + CoA + undecylic acid | cytosol | 6.2.1.2 | ACSM3 or ACSM2B or ACSM1 or ACSM5 or ACSM2A or ACSM4 | - Closed in the default model.
MAR00188 | AMP + lauroyl-CoA + PPi → ATP + CoA + lauric acid | cytosol | 6.2.1.3 | ACSL4 or ACSBG1 or ACSL3 or ACSBG2 or SLC27A2 or ACSL1 or ACSL6 or ACSL5 or MEIKIN | - Closed in the default model.
MAR00192 | AMP + PPi + tridecanoyl-CoA ⇌ ATP + CoA + tridecylic acid | cytosol | 6.2.1.3 | ACSL4 or ACSBG1 or ACSL3 or ACSBG2 or SLC27A2 or ACSL1 or ACSL6 or ACSL5 or MEIKIN | -
MAR00196 | AMP + myristoyl-CoA + PPi ⇌ ATP + CoA + myristic acid | cytosol | 6.2.1.3 | ACSL4 or ACSBG1 or ACSL3 or ACSBG2 or SLC27A2 or ACSL1 or ACSL6 or ACSL5 or MEIKIN | -
MAR00200 | (9E)-tetradecenoic acid + ATP + CoA → (9E)-tetradecenoyl-CoA + AMP + PPi | cytosol | 6.2.1.3 | ACSL4 or ACSBG1 or ACSL3 or ACSBG2 or SLC27A2 or ACSL1 or ACSL6 or ACSL5 or MEIKIN | - Closed in the default model.
MAR00204 | (7Z)-tetradecenoic acid + ATP + CoA ⇌ (7Z)-tetradecenoyl-CoA + AMP + PPi | cytosol | 6.2.1.3 | ACSL4 or ACSBG1 or ACSL3 or ACSBG2 or SLC27A2 or ACSL1 or ACSL6 or ACSL5 or MEIKIN | -
MAR00209 | 5-tetradecenoyl-CoA + AMP + PPi ⇌ ATP + CoA + physeteric acid | cytosol | 6.2.1.3 | ACSL4 or ACSBG1 or ACSL3 or ACSBG2 or SLC27A2 or ACSL1 or ACSL6 or ACSL5 or MEIKIN | -
MAR00213 | AMP + pentadecanoyl-CoA + PPi ⇌ ATP + CoA + pentadecylic acid | cytosol | 6.2.1.3 | ACSL4 or ACSBG1 or ACSL3 or ACSBG2 or SLC27A2 or ACSL1 or ACSL6 or ACSL5 or MEIKIN | -
MAR00217 | AMP + palmitoyl-CoA + PPi → ATP + CoA + palmitate | cytosol | 6.2.1.3 | ACSL4 or ACSBG1 or ACSL3 or ACSBG2 or SLC27A2 or ACSL1 or ACSL6 or ACSL5 or MEIKIN | 8584017, 10548543, 17379924, 17681178, 10548543 Closed in the default model.
MAR00226 | AMP + palmitoleoyl-CoA + PPi ⇌ ATP + CoA + palmitolate | cytosol | 6.2.1.3 | ACSL4 or ACSBG1 or ACSL3 or ACSBG2 or SLC27A2 or ACSL1 or ACSL6 or ACSL5 or MEIKIN | 8584017, 9784915, 10479480
MAR00233 | 7-hexadecenoyl-CoA + AMP + PPi ⇌ 7-palmitoleic acid + ATP + CoA | cytosol | 6.2.1.3 | ACSL4 or ACSBG1 or ACSL3 or ACSBG2 or SLC27A2 or ACSL1 or ACSL6 or ACSL5 or MEIKIN | -
MAR00237 | AMP + heptadecanoyl-CoA + PPi ⇌ ATP + CoA + margaric acid | cytosol | 6.2.1.3 | ACSL4 or ACSBG1 or ACSL3 or ACSBG2 or SLC27A2 or ACSL1 or ACSL6 or ACSL5 or MEIKIN | -
MAR00241 | (10Z)-heptadecenoic acid + ATP + CoA → (10Z)-heptadecenoyl-CoA + AMP + PPi | cytosol | 6.2.1.3 | ACSL4 or ACSBG1 or ACSL3 or ACSBG2 or SLC27A2 or ACSL1 or ACSL6 or ACSL5 or MEIKIN | - Closed in the default model.
MAR00245 | 9-heptadecenoyl-CoA + AMP + PPi ⇌ 9-heptadecylenic acid + ATP + CoA | cytosol | 6.2.1.3 | ACSL4 or ACSBG1 or ACSL3 or ACSBG2 or SLC27A2 or ACSL1 or ACSL6 or ACSL5 or MEIKIN | -
MAR00249 | AMP + PPi + stearoyl-CoA ⇌ ATP + CoA + stearate | cytosol | 6.2.1.3 | ACSL4 or ACSBG1 or ACOT2 or ACSL3 or ACSBG2 or SLC27A2 or ACSL1 or ACSL6 or ACOT4 or ACSL5 or MEIKIN | 8584017
MAR00255 | (13Z)-octadecenoic acid + ATP + CoA ⇌ (13Z)-octadecenoyl-CoA + AMP + PPi | cytosol | 6.2.1.3 | ACSL4 or ACSBG1 or ACSL3 or ACSBG2 or SLC27A2 or ACSL1 or ACSL6 or ACSL5 or MEIKIN | -
MAR00271 | (13Z)-octadecenoyl-CoA + AMP + PPi ⇌ (7Z)-octadecenoic acid + ATP + CoA | cytosol | 6.2.1.3 | ACSL4 or ACSBG1 or ACSL3 or ACSBG2 or SLC27A2 or ACSL1 or ACSL6 or ACSL5 or MEIKIN | -
MAR00259 | AMP + cis-vaccenoyl-CoA + PPi → ATP + cis-vaccenic acid + CoA | cytosol | 6.2.1.3 | ACSL4 or ACSBG1 or ACSL3 or ACSBG2 or SLC27A2 or ACSL1 or ACSL6 or ACSL5 or MEIKIN | - Closed in the default model.
MAR00263 | ATP + CoA + oleate → AMP + oleoyl-CoA + PPi | cytosol | 6.2.1.3 | ACSL4 or ACSBG1 or ACSL3 or ACSBG2 or SLC27A2 or ACSL1 or ACSL6 or ACSL5 or MEIKIN | 8584017 Closed in the default model.
MAR00267 | (9E)-octadecenoyl-CoA + AMP + PPi → ATP + CoA + elaidate | cytosol | 6.2.1.3 | ACSL4 or ACSBG1 or ACSL3 or ACSBG2 or SLC27A2 or ACSL1 or ACSL6 or ACSL5 or MEIKIN | - Closed in the default model.
MAR00275 | (6Z,9Z)-octadecadienoic acid + ATP + CoA ⇌ (6Z,9Z)-octadecadienoyl-CoA + AMP + PPi | cytosol | 6.2.1.3 | ACSL4 or ACSBG1 or ACSL3 or ACSBG2 or SLC27A2 or ACSL1 or ACSL6 or ACSL5 or MEIKIN | -
MAR00279 | AMP + nonadecanoyl-CoA + PPi ⇌ ATP + CoA + nonadecylic acid | cytosol | 6.2.1.3 | ACSL4 or ACSBG1 or ACSL3 or ACSBG2 or SLC27A2 or ACSL1 or ACSL6 or ACSL5 or MEIKIN | -
MAR00283 | AMP + eicosanoyl-CoA + PPi → ATP + CoA + eicosanoate | cytosol | 6.2.1.3 | ACSL4 or ACSBG1 or ACSL3 or ACSBG2 or SLC27A2 or ACSL1 or ACSL6 or ACSL5 or MEIKIN | - Closed in the default model.
MAR00289 | (13Z)-eicosenoic acid + ATP + CoA ⇌ (13Z)-eicosenoyl-CoA + AMP + PPi | cytosol | 6.2.1.3 | ACSL4 or ACSBG1 or ACSL3 or ACSBG2 or SLC27A2 or ACSL1 or ACSL6 or ACSL5 or MEIKIN | -
MAR00293 | (11Z)-eicosenoyl-CoA + AMP + PPi ⇌ ATP + cis-gondoic acid + CoA | cytosol | 6.2.1.3 | ACSL4 or ACSBG1 or ACSL3 or ACSBG2 or SLC27A2 or ACSL1 or ACSL6 or ACSL5 or MEIKIN | -
MAR00297 | 9-eicosenoic acid + ATP + CoA ⇌ 9-eicosenoyl-CoA + AMP + PPi | cytosol | 6.2.1.3 | ACSL4 or ACSBG1 or ACSL3 or ACSBG2 or SLC27A2 or ACSL1 or ACSL6 or ACSL5 or MEIKIN | -
MAR00301 | (8Z,11Z)-eicosadienoyl-CoA + AMP + PPi ⇌ 8,11-eicosadienoic acid + ATP + CoA | cytosol | 6.2.1.3 | ACSL4 or ACSBG1 or ACSL3 or ACSBG2 or SLC27A2 or ACSL1 or ACSL6 or ACSL5 or MEIKIN | -
MAR00305 | (5Z,8Z,11Z)-eicosatrienoyl-CoA + AMP + PPi ⇌ ATP + CoA + mead acid | cytosol | 6.2.1.3 | ACSL4 or ACSBG1 or ACSL3 or ACSBG2 or SLC27A2 or ACSL1 or ACSL6 or ACSL5 or MEIKIN | -
MAR00309 | AMP + heneicosanoyl-CoA + PPi ⇌ ATP + CoA + henicosanoic acid | cytosol | 6.2.1.3 | ACSL4 or ACSBG1 or ACSL3 or ACSBG2 or SLC27A2 or ACSL1 or ACSL6 or ACSL5 or MEIKIN | -
MAR00313 | AMP + docosanoyl-CoA + PPi ⇌ ATP + behenic acid + CoA | cytosol | 6.2.1.3 | ACSL4 or ACSBG1 or ACSL3 or ACSBG2 or SLC27A2 or ACSL1 or ACSL6 or ACSL5 or MEIKIN | -
MAR00319 | (13Z)-docosenoyl-CoA + AMP + PPi ⇌ ATP + cis-erucic acid + CoA | cytosol | 6.2.1.3 | ACSL4 or ACSBG1 or ACSL3 or ACSBG2 or SLC27A2 or ACSL1 or ACSL6 or ACSL5 or MEIKIN | -
MAR00323 | (11Z)-docosenoyl-CoA + AMP + PPi ⇌ ATP + cis-cetoleic acid + CoA | cytosol | 6.2.1.3 | ACSL4 or ACSBG1 or ACSL3 or ACSBG2 or SLC27A2 or ACSL1 or ACSL6 or ACSL5 or MEIKIN | -
MAR00327 | AMP + PPi + tricosanoyl-CoA ⇌ ATP + CoA + tricosanoic acid | cytosol | 6.2.1.3 | ACSL4 or ACSBG1 or ACSL3 or ACSBG2 or SLC27A2 or ACSL1 or ACSL6 or ACSL5 or MEIKIN | -
MAR00331 | AMP + PPi + tetracosanoyl-CoA → ATP + CoA + lignocerate | cytosol | 6.2.1.3 | ACSL4 or ACSBG1 or ACSL3 or ACSBG2 or SLC27A2 or ACSL1 or ACSL6 or ACSL5 or MEIKIN | - Closed in the default model.
MAR00337 | (15Z)-tetracosenoyl-CoA + AMP + PPi ⇌ ATP + CoA + nervonic acid | cytosol | 6.2.1.3 | ACSL4 or ACSBG1 or ACSL3 or ACSBG2 or SLC27A2 or ACSL1 or ACSL6 or ACSL5 or MEIKIN | -
MAR00341 | AMP + hexacosanoyl-CoA + PPi ⇌ ATP + cerotic acid + CoA | cytosol | 6.2.1.3 | ACSL4 or ACSBG1 or ACSL3 or ACSBG2 or SLC27A2 or ACSL1 or ACSL6 or ACSL5 or MEIKIN | -
MAR00345 | AMP + hexacosenoyl-CoA + PPi ⇌ ATP + CoA + ximenic acid | cytosol | 6.2.1.3 | ACSL4 or ACSBG1 or ACSL3 or ACSBG2 or SLC27A2 or ACSL1 or ACSL6 or ACSL5 or MEIKIN | -
MAR00349 | AMP + linolenoyl-CoA + PPi ⇌ ATP + CoA + linolenate | cytosol | 6.2.1.3 | ACSL4 or ACSBG1 or ACSL3 or ACSBG2 or SLC27A2 or ACSL1 or ACSL6 or ACSL5 or MEIKIN | -
MAR00353 | (6Z,9Z,12Z,15Z)-octadecatetraenoyl-CoA + AMP + PPi → ATP + CoA + stearidonic acid | cytosol | 6.2.1.3 | ACSL4 or ACSBG1 or ACSL3 or ACSBG2 or SLC27A2 or ACSL1 or ACSL6 or ACSL5 or MEIKIN | - Closed in the default model.
MAR00357 | (8Z,11Z,14Z,17Z)-eicosatetraenoyl-CoA + AMP + PPi ⇌ ATP + CoA + omega-3-arachidonic acid | cytosol | 6.2.1.3 | ACSL4 or ACSBG1 or ACSL3 or ACSBG2 or SLC27A2 or ACSL1 or ACSL6 or ACSL5 or MEIKIN | -
MAR00361 | (5Z,8Z,11Z,14Z,17Z)-eicosapentaenoyl-CoA + AMP + PPi ⇌ ATP + CoA + EPA | cytosol | 6.2.1.3 | ACSL4 or ACSBG1 or ACSL3 or ACSBG2 or SLC27A2 or ACSL1 or ACSL6 or ACSL5 or MEIKIN | 10479480, 9784915, 10479480, 9784915
MAR00365 | (7Z,10Z,13Z,16Z,19Z)-docosapentaenoyl-CoA + AMP + PPi ⇌ ATP + CoA + DPA | cytosol | 6.2.1.3 | ACSL4 or ACSBG1 or ACSL3 or ACSBG2 or SLC27A2 or ACSL1 or ACSL6 or ACSL5 or MEIKIN | -
MAR00369 | (9Z,12Z,15Z,18Z,21Z)-TPA + ATP + CoA ⇌ (9Z,12Z,15Z,18Z,21Z)-tetracosapentaenoyl-CoA + AMP + PPi | cytosol | 6.2.1.3 | ACSL4 or ACSBG1 or ACSL3 or ACSBG2 or SLC27A2 or ACSL1 or ACSL6 or ACSL5 or MEIKIN | -
MAR00373 | (6Z,9Z,12Z,15Z,18Z,21Z)-THA + ATP + CoA ⇌ (6Z,9Z,12Z,15Z,18Z,21Z)-tetracosahexaenoyl-CoA + AMP + PPi | cytosol | 6.2.1.3 | ACSL4 or ACSBG1 or ACSL3 or ACSBG2 or SLC27A2 or ACSL1 or ACSL6 or ACSL5 or MEIKIN | 9784915, 9784915
MAR00377 | (4Z,7Z,10Z,13Z,16Z,19Z)-docosahexaenoyl-CoA + AMP + PPi ⇌ ATP + CoA + DHA | cytosol | 6.2.1.3 | ACSL4 or ACSBG1 or ACSL3 or ACSBG2 or SLC27A2 or ACSL1 or ACSL6 or ACSL5 or MEIKIN | -
MAR00381 | (11Z,14Z,17Z)-eicosatrienoic acid + ATP + CoA ⇌ (11Z,14Z,17Z)-eicosatrienoyl-CoA + AMP + PPi | cytosol | 6.2.1.3 | ACSL4 or ACSBG1 or ACSL3 or ACSBG2 or SLC27A2 or ACSL1 or ACSL6 or ACSL5 or MEIKIN | -
MAR00385 | 13,16,19-docosatrienoic acid + ATP + CoA ⇌ 13,16,19-docosatrienoyl-CoA + AMP + PPi | cytosol | 6.2.1.3 | ACSL4 or ACSBG1 or ACSL3 or ACSBG2 or SLC27A2 or ACSL1 or ACSL6 or ACSL5 or MEIKIN | -
MAR00389 | 10,13,16,19-docosatetraenoic acid + ATP + CoA ⇌ 10,13,16,19-docosatetraenoyl-CoA + AMP + PPi | cytosol | 6.2.1.3 | ACSL4 or ACSBG1 or ACSL3 or ACSBG2 or SLC27A2 or ACSL1 or ACSL6 or ACSL5 or MEIKIN | -
MAR00393 | 12,15,18,21-tetracosatetraenoic acid + ATP + CoA ⇌ 12,15,18,21-tetracosatetraenoyl-CoA + AMP + PPi | cytosol | 6.2.1.3 | ACSL4 or ACSBG1 or ACSL3 or ACSBG2 or SLC27A2 or ACSL1 or ACSL6 or ACSL5 or MEIKIN | -
MAR00397 | AMP + linoleoyl-CoA + PPi ⇌ ATP + CoA + linoleate | cytosol | 6.2.1.3 | ACSL4 or ACSBG1 or ACSL3 or ACSBG2 or SLC27A2 or ACSL1 or ACSL6 or ACSL5 or MEIKIN | 8584017
MAR00401 | AMP + gamma-linolenoyl-CoA + PPi ⇌ ATP + CoA + gamma-linolenate | cytosol | 6.2.1.3 | ACSL4 or ACSBG1 or ACSL3 or ACSBG2 or SLC27A2 or ACSL1 or ACSL6 or ACSL5 or MEIKIN | 8584017
MAR00405 | AMP + dihomo-gamma-linolenoyl-CoA + PPi ⇌ ATP + CoA + dihomo-gamma-linolenate | cytosol | 6.2.1.3 | ACSL4 or ACSBG1 or ACSL3 or ACSBG2 or SLC27A2 or ACSL1 or ACSL6 or ACSL5 or MEIKIN | -
MAR00409 | AMP + arachidonyl-CoA + PPi ⇌ arachidonate + ATP + CoA | cytosol | 6.2.1.3 | ACSL4 or ACSBG1 or ACSL3 or ACSBG2 or SLC27A2 or ACSL1 or ACSL6 or ACSL5 or MEIKIN | 8584017, 12525535, 11889465
MAR00413 | (7Z,10Z,13Z,16Z)-docosatetraenoyl-CoA + AMP + PPi ⇌ adrenic acid + ATP + CoA | cytosol | 6.2.1.3 | ACSL4 or ACSBG1 or ACSL3 or ACSBG2 or SLC27A2 or ACSL1 or ACSL6 or ACSL5 or MEIKIN | -
MAR00417 | (9Z,12Z,15Z,18Z)-TTA + ATP + CoA ⇌ (9Z,12Z,15Z,18Z)-tetracosatetraenoyl-CoA + AMP + PPi | cytosol | 6.2.1.3 | ACSL4 or ACSBG1 or ACSL3 or ACSBG2 or SLC27A2 or ACSL1 or ACSL6 or ACSL5 or MEIKIN | -
MAR00421 | (6Z,9Z,12Z,15Z,18Z)-TPA + ATP + CoA ⇌ (6Z,9Z,12Z,15Z,18Z)-tetracosapentaenoyl-CoA + AMP + PPi | cytosol | 6.2.1.3 | ACSL4 or ACSBG1 or ACSL3 or ACSBG2 or SLC27A2 or ACSL1 or ACSL6 or ACSL5 or MEIKIN | 10479480, 9784915, 10479480, 9784915
MAR00425 | (4Z,7Z,10Z,13Z,16Z)-DPA + ATP + CoA ⇌ (4Z,7Z,10Z,13Z,16Z)-docosapentaenoyl-CoA + AMP + PPi | cytosol | 6.2.1.3 | ACSL4 or ACSBG1 or ACSL3 or ACSBG2 or SLC27A2 or ACSL1 or ACSL6 or ACSL5 or MEIKIN | -
MAR00429 | (11Z,14Z)-eicosadienoic acid + ATP + CoA ⇌ (11Z,14Z)-eicosadienoyl-CoA + AMP + PPi | cytosol | 6.2.1.3 | ACSL4 or ACSBG1 or ACSL3 or ACSBG2 or SLC27A2 or ACSL1 or ACSL6 or ACSL5 or MEIKIN | -
MAR00433 | (13Z,16Z)-docosadienoic acid + ATP + CoA ⇌ (13Z,16Z)-docosadienoyl-CoA + AMP + PPi | cytosol | 6.2.1.3 | ACSL4 or ACSBG1 or ACSL3 or ACSBG2 or SLC27A2 or ACSL1 or ACSL6 or ACSL5 or MEIKIN | -
MAR00437 | 10,13,16-docosatrienoyl-CoA + AMP + PPi ⇌ 10,13,16-docosatriynoic acid + ATP + CoA | cytosol | 6.2.1.3 | ACSL4 or ACSBG1 or ACSL3 or ACSBG2 or SLC27A2 or ACSL1 or ACSL6 or ACSL5 or MEIKIN | -